AGORA2 Escherichia coli KTE54: Tetrahydrobiopterin metabolism
Organism: Escherichia coli KTE54
3 reactions and 2 genes.

- 6,7-dihydrobiopterin + H+ + NADH => NAD+ + 5,6,7,8-tetrahydrobiopterin in the cytosol. 6, 7-Dihydropteridine Reductase (EC 1.5.1.34), encoded by A1SG_RS12720.
- GTP + H2O => 7,8-dihydroneopterin 3-triphosphate(4-) + Formate + H+ in the cytosol. GTP Cyclohydrolase I (EC 3.5.4.16), encoded by 1182661.3.3399_1.peg.
- 6,7-dihydrobiopterin + H+ + NADPH => NADP+ + 5,6,7,8-tetrahydrobiopterin in the cytosol. NADPH:6, 7-Dihydropteridine Oxidoreductase Ec:1.5.1.34, encoded by A1SG_RS12720.

Genes: A1SG_RS12720, 1182661.3.3399_1.peg